L_lactis_3A (DriesClose/Validation-PaRMMoSaHN): L-arginine biosynthesis III (via N-acetyl-L-citrulline)
Organism: an organism or community that the file does not name
8 reactions and 8 genes.

1. hydrogen-carbonate:L-glutamine amido-ligase (ADP-forming, carbamate-phosphorylating) (rxn00414_c0), EC 6.3.5.5, 2.7.2.9
   H2O + 2 ATP + L-Glutamine + H2CO3 -> Phosphate + 2 H+ + 2 ADP + L-Glutamate + Carbamoylphosphate  (cytosol)
   Genes: EABAIN_07310 and EABAIN_08630

2. Acetyl-CoA:L-glutamate N-acetyltransferase (rxn00192_c0), EC 2.3.1.1
   L-Glutamate + Acetyl-CoA -> H+ + CoA + N-Acetyl-L-glutamate  (cytosol)
   Genes: EABAIN_04315

3. ATP:N-acetyl-L-glutamate 5-phosphotransferase (rxn01917_c0), EC 2.7.2.8
   ATP + N-Acetyl-L-glutamate <-> ADP + n-acetylglutamyl-phosphate  (cytosol)
   Genes: EABAIN_04325

4. N-acetyl-L-glutamate-5-semialdehyde:NADP+ 5-oxidoreductase (phosphrylating) (rxn02465_c0), EC 1.2.1.38
   Phosphate + NADP + 2-Acetamido-5-oxopentanoate <-> H+ + NADPH + n-acetylglutamyl-phosphate  (cytosol)
   Genes: EABAIN_04310

5. N2-Acetyl-L-ornithine:2-oxoglutarate aminotransferase (rxn01637_c0), EC 2.6.1.11, 2.6.1.69
   2-Oxoglutarate + N-Acetylornithine <-> L-Glutamate + 2-Acetamido-5-oxopentanoate  (cytosol)
   Genes: EABAIN_04320

6. L-Citrulline:L-aspartate ligase (AMP-forming) (rxn01434_c0), EC 6.3.4.5
   ATP + Citrulline + L-Aspartate -> PPi + 2 H+ + AMP + L-Argininosuccinate  (cytosol)
   Genes: EABAIN_00530

7. 2-(Nomega-L-arginino)succinate arginine-lyase (fumarate-forming) (rxn00802_c0), EC 4.3.2.1
   L-Argininosuccinate <-> L-Arginine + Fumarate  (cytosol)
   Genes: EABAIN_00535

8. rxn07456 (rxn07456_c0), EC 6.3.5.5, 2.7.2.9
   2 ATP + NH3 + H2CO3 -> Phosphate + 2 H+ + 2 ADP + Carbamoylphosphate  (cytosol)
   Genes: EABAIN_07310 and EABAIN_08630

Genes: EABAIN_04315, EABAIN_07310, EABAIN_08630, EABAIN_00535, EABAIN_00530, EABAIN_04320, EABAIN_04325, EABAIN_04310